Amino sugar and nucleotide sugar metabolism in Rickettsia bellii (strain RML369-C)
Subsystem of Path2Models BMID000000140405, a genome-scale metabolic model of Rickettsia bellii (strain RML369-C). It holds 13 reactions and 17 genes.
The model assigns no subsystems; reactions are grouped by the KEGG pathway of their KEGG reaction, so a group may be only a fragment of its pathway. Arrows are two-way because the pipeline did not curate directions.

1. UDP-N-acetyl-D-glucosamine 2-epimerase, EC 3.2.1.-, 3.2.1.183, 5.1.3.14
   H2O + UDP-N-acetyl-alpha-D-glucosamine(2-) <=> H(+) + UDP + N-acetyl-alpha-D-mannosamine  (intracellular)
   Genes: RBE_0708

2. UDP-N-acetyl-D-glucosamine 2-epimerase, EC 5.1.3.14
   UDP-N-acetyl-alpha-D-glucosamine(2-) <=> UDP-N-acetyl-alpha-D-mannosamine  (intracellular)
   Genes: RBE_0708 or MetaCyc_GJCY_729_MONOMER

3. Phosphoenolpyruvate:UDP-N-acetyl-D-glucosamine 1-carboxyvinyl-transferase, EC 2.5.1.7
   UDP-N-acetyl-alpha-D-glucosamine(2-) + phosphoenolpyruvate <=> UDP-N-acetyl-3-O-(1-carboxylatovinyl)-alpha-D-glucosamine + phosphate  (intracellular)
   Genes: RBE_0994 or MetaCyc_GJCY_1021_MONOMER

4. UDP-N-acetylmuramate:NADP+ oxidoreductase, EC 1.1.1.158
   H(+) + NADH(2-) + UDP-N-acetyl-3-O-(1-carboxylatovinyl)-alpha-D-glucosamine <=> UDP-N-acetyl-alpha-D-muramate + NAD(+)  (intracellular)
   Genes: RBE_0962

5. UDP-glucose:NAD+ 6-oxidoreductase, EC 1.1.1.22
   H2O + UDP-D-glucose(2-) + 2 NAD(+) <=> 3 H(+) + 2 NADH(2-) + UDP-alpha-D-glucuronate(3-)  (intracellular)
   Genes: RBE_0075 or MetaCyc_GJCY_77_MONOMER

6. UDP-N-acetylmuramate:NADP+ oxidoreductase, EC 1.1.1.158
   H(+) + UDP-N-acetyl-3-O-(1-carboxylatovinyl)-alpha-D-glucosamine + NADPH <=> NADP(+) + UDP-N-acetyl-alpha-D-muramate  (intracellular)
   Genes: RBE_0962 or MetaCyc_GJCY_987_MONOMER

7. UDP-glucose:alpha-D-galactose-1-phosphate uridylyltransferase, EC 2.7.7.12
   alpha-D-galactose 1-phosphate(2-) + UDP-D-glucose(2-) <=> alpha-D-glucose 1-phosphate(2-) + UDP-alpha-D-galactose  (intracellular)

8. UDP-glucose 4-epimerase, EC 5.1.3.2
   UDP-D-glucose(2-) <=> UDP-alpha-D-galactose  (intracellular)
   Genes: MetaCyc_GJCY_730_MONOMER

9. D-mannose-6-phosphate aldose-ketose-isomerase, EC 5.3.1.8
   beta-D-fructofuranose 6-phosphate(2-) <=> D-mannopyranose 6-phosphate(2-)  (intracellular)
   Genes: MetaCyc_GJCY_252_MONOMER

10. D-mannose 6-phosphate 1,6-phosphomutase, EC 5.4.2.8
   alpha-D-mannose 1-phosphate(2-) <=> D-mannopyranose 6-phosphate(2-)  (intracellular)
   Genes: RBE_0778 or MetaCyc_GJCY_799_MONOMER

11. GTP:alpha-D-mannose-1-phosphate guanylyltransferase, EC 2.7.7.13
   H(+) + GTP + alpha-D-mannose 1-phosphate(2-) <=> diphosphate(3-) + GDP-alpha-D-mannose  (intracellular)
   Genes: RBE_0245 or RBE_0246 or MetaCyc_GJCY_251_MONOMER or MetaCyc_GJCY_252_MONOMER

12. GDP:D-mannose-1-phosphate guanylyltransferase, EC 2.7.7.22
   H(+) + GDP-alpha-D-mannose + phosphate <=> H(+) + GDP(2-) + alpha-D-mannose 1-phosphate(2-)  (intracellular)
   Genes: RBE_0245 or RBE_0246 or MetaCyc_GJCY_251_MONOMER or MetaCyc_GJCY_252_MONOMER

13. UTP:N-acetyl-alpha-D-glucosamine-1-phosphate uridylyltransferase, EC 2.7.7.23
   H(+) + diphosphate(3-) + UDP-N-acetyl-alpha-D-glucosamine(2-) <=> H(+) + UTP (3-) + N-acetyl-alpha-D-glucosamine 1-phosphate(2-)  (intracellular)
   Genes: RBE_0567 or MetaCyc_GJCY_583_MONOMER

Genes: RBE_0778, MetaCyc_GJCY_799_MONOMER, RBE_0245, RBE_0246, MetaCyc_GJCY_251_MONOMER, MetaCyc_GJCY_252_MONOMER, RBE_0075, MetaCyc_GJCY_77_MONOMER, RBE_0567, MetaCyc_GJCY_583_MONOMER, RBE_0708, MetaCyc_GJCY_729_MONOMER, RBE_0994, MetaCyc_GJCY_1021_MONOMER, RBE_0962, MetaCyc_GJCY_987_MONOMER, MetaCyc_GJCY_730_MONOMER